One subsystem of AGORA2 Staphylococcus aureus M1078, a genome-scale metabolic model of Staphylococcus aureus M1078, version 2.01: 22 reactions and 26 genes.

reaction | equation | compartment | EC | gene rule | PMID
aldehyde dehydrogenase (aminoacetaldehyde, nad[c]) | Aminoacetaldehyde + H2O + NAD+ ⇌ Glycine + 2 H+ + NADH | cytosol | 1.2.1.3 | I892_RS11005 or I892_RS11950 | -
acetoin dehydrogenase | (R)-Acetoin + NAD+ → Diacetyl + H+ + NADH | cytosol | 1.1.1.5 | I892_RS15425 | -
2-Oxogluterate synthase | CO2 + NADH + Succinyl-CoA → 2-Oxoglutarate + CoA + NAD+ | cytosol | 1.2.4.2, 1.8.1.4, 2.3.1.61 | I892_RS08115 or I892_RS08110 | -
alcohol dehydrogenase (glycerol) | D-Glyceraldehyde + H+ + NADH ⇌ Glycerol + NAD+ | cytosol | 1.1.1.1 | I892_RS04475 or I892_RS15535 | -
Dihydroxyacetone phosphotransferase | glycerone + Phosphoenolpyruvate → Dihydroxyacetone phosphate + Pyruvate | cytosol | 2.7.1.121 | I892_RS04700 or I892_RS04700 or I892_RS04695 or I892_RS04690 | -
D-Lactate Dehydrogenase | D-lactate + NAD+ ⇌ H+ + NADH + Pyruvate | cytosol | 1.1.1.28 | I892_RS14090 or I892_RS13910 | -
pyruvate formate lyase | CoA + Pyruvate → Acetyl-CoA + Formate | cytosol | 2.3.1.54 | I892_RS15910 or I892_RS15915 | -
acetaldehyde dehydrogenase (acetylating) | Acetaldehyde + CoA + NAD+ ⇌ Acetyl-CoA + H+ + NADH | cytosol | 1.2.1.10 | I892_RS15535 | -
Acetyl-CoA:carbon-dioxide ligase (ADP-forming) | Acetyl-CoA + Carboxybiotin-carboxyl-carrier protein → Holocarboxylase (biotin covalent bound to Lys residue of apoC) + Malonyl-CoA | cytosol | 6.4.1.2 | I892_RS09490 and I892_RS09485 | -
phosphotransacetylase | Acetyl-CoA + phosphate ⇌ Acetyl phosphate + CoA | cytosol | 2.3.1.8 | I892_RS04390 | -
acetate kinase | Acetate + ATP ⇌ Acetyl phosphate + ADP | cytosol | 2.7.2.1 | I892_RS09540 | -
acylphosphatase (2) | Acetyl phosphate + H2O → Acetate + H+ + phosphate | cytosol | 3.6.1.7 | I892_RS08070 | -
pyruvate oxidase | H2O + Pyruvate + Ubiquinone-8 → Acetate + CO2 + Ubiquinol-8 | cytosol | 1.2.2.2 | I892_RS13990 or I892_RS13990 | -
pyruvate decarboxylase | H+ + Pyruvate → Acetaldehyde + CO2 | cytosol | 4.1.1.1 | I892_RS15730 | -
Hydroxyacylglutathione Hydrolase | H2O + (R)-S-lactoylglutathionate(1-) → Reduced glutathione + H+ + D-lactate | cytosol | 3.1.2.6 | I892_RS08740 | -
D-Lactate dehydrogenase irreversible | 2 Ferricytochrome c + D-lactate → 2 Ferrocytochrome C + 2 H+ + Pyruvate | cytosol | 1.1.2.4, 1.1.2.5 | I892_RS14090 or I892_RS13910 | -
D-lactate dehydrogenase | D-lactate + Ubiquinone-8 → Pyruvate + Ubiquinol-8 | cytosol | 1.1.2.4 | I892_RS14090 or I892_RS13910 | -
Lactaldehyde Dehydrogenase | H2O + (S)-lactaldehyde + NAD+ → 2 H+ + L-lactate + NADH | cytosol | 1.2.1.22 | I892_RS15630 | -
L-Lactate dehydrogenase, irreversible | 2 Ferricytochrome c + L-lactate → 2 Ferrocytochrome C + 2 H+ + Pyruvate | cytosol | - | I892_RS14305 or I892_RS15985 | -
L-Lactate dehydrogenase (ubiquinone) | L-lactate + Ubiquinone-8 → Pyruvate + Ubiquinol-8 | cytosol | 1.1.2.3 | I892_RS15985 or I892_RS14305 | -
L-Lactate dehydrogenase (menaquinone) | L-lactate + Menaquinone 8 → Menaquinol 8 + Pyruvate | cytosol | 1.1.2.3 | I892_RS15985 or I892_RS14305 | -
Malic Enzyme (NADP) | L-malate + NADP+ → CO2 + NADPH + Pyruvate | cytosol | 1.1.1.40 | I892_RS09495 | -

Subsystem: Pyruvate metabolism